One subsystem of AGORA2 Escherichia coli P0298942 15, a genome-scale metabolic model of Escherichia coli P0298942 15, version 2.01: 28 reactions and 17 genes.

1. oxidoreductase, EC 1.14.13.-
   2-Octaprenyl-3-methyl-6-methoxy-1,4-benzoquinone + Nicotinamide adenine dinucleotide phosphate - reduced + O2 -> Water + Nicotinamide adenine dinucleotide phosphate + 2-Octaprenyl-3-methyl-5-hydroxy-6-methoxy-1,4-benzoquinone  (cytosol)
   Genes: 1116151.3.1036_16.peg

2. 3-demethylubiquinone-9 3-o-methyltransferase, EC 2.1.1.64
   S-Adenosyl-L-methionine + 2-Octaprenyl-3-methyl-5-hydroxy-6-methoxy-1,4-benzoquinone <-> S-Adenosyl-L-homocysteine + Ubiquinone-8  (cytosol)
   Genes: 1116151.3.2783_11.peg or 1116151.3.2783_11.peg

3. S-adenosylmethione,2-demthylmenaquinone methyltransferase (menaquinone 7)
   S-Adenosyl-L-homocysteine + Menaquinol 7 + Nicotinamide adenine dinucleotide phosphate -> 2-Demethylmenaquinone 7 + S-Adenosyl-L-methionine + Nicotinamide adenine dinucleotide phosphate - reduced  (cytosol)

4. 1,4-dihydroxy-2-naphthoate polyprenyltransferase, EC 2.5.1.74
   2-Demethylmenaquinone 7 + Carbon dioxide + Nicotinamide adenine dinucleotide - reduced + Diphosphate -> 1,4-Dihydroxy-2-naphthoate + all-trans-Heptaprenyl diphosphate + Nicotinamide adenine dinucleotide  (cytosol)

5. 1,4-dihydroxy-2-naphthoate octaprenyltransferase
   1,4-Dihydroxy-2-naphthoate + all-trans-Octaprenyl diphosphate -> 2-Demethylmenaquinone 8 + Carbon dioxide + proton + Diphosphate  (cytosol)
   Genes: 1116151.3.4561.peg

6. S-adenosylmethione:2-demthylmenaquinone methyltransferase (menaquinone 8)
   2-Demethylmenaquinone 8 + S-Adenosyl-L-methionine <-> S-Adenosyl-L-homocysteine + proton + Menaquinone 8  (cytosol)
   Genes: 1116151.3.4458.peg

7. 1,4-dihydroxy-2-naphthoate octaprenyltransferase, EC 2.5.1.74
   1,4-Dihydroxy-2-naphthoate + proton + all-trans-Octaprenyl diphosphate -> 2-Demethylmenaquinol 8 + Carbon dioxide + Diphosphate  (cytosol)

8. S-adenosylmethione:2-demthylmenaquinole methyltransferase (menaquinone 8), EC 2.1.1.163
   2-Demethylmenaquinol 8 + S-Adenosyl-L-methionine -> S-Adenosyl-L-homocysteine + proton + Menaquinol 8  (cytosol)

9. 3-Dimethylubiquinonol 3-methyltransferase, EC 2.1.1.64
   2-Octaprenyl-3-methyl-5-hydroxy-6-methoxy-1,4-benzoquinol + S-Adenosyl-L-methionine -> S-Adenosyl-L-homocysteine + proton + Ubiquinol-8  (cytosol)

10. 2-octaprenyl-6-hydroxyphenol methylase, EC 2.1.1.222, 2.1.1.64
   2-Octaprenyl-6-hydroxyphenol + S-Adenosyl-L-methionine -> 2-Octaprenyl-6-methoxyphenol + S-Adenosyl-L-homocysteine + proton  (cytosol)
   Genes: 1116151.3.2783_11.peg or 1116151.3.2783_11.peg

11. 2-octaprenyl-6-methoxyphenol hydroxylase, EC 1.14.13.-
   2-Octaprenyl-6-methoxyphenol + O2 -> 2-Octaprenyl-6-methoxy-1,4-benzoquinone + Water  (cytosol)
   Genes: 1116151.3.3449.peg

12. 2-octaprenyl-6-methoxyphenol hydroxylase (anaerobic), EC 1.14.13.-
   2-Octaprenyl-6-methoxyphenol + 2 ATP + 3 Water + Nicotinamide adenine dinucleotide -> 2-Octaprenyl-6-methoxy-1,4-benzoquinol + 2 ADP + 3 proton + Nicotinamide adenine dinucleotide - reduced + 2 hydrogenphosphate  (cytosol)

13. 2-Octaprenyl-6-methoxy-benzoquinol methylase, EC 2.1.1.201
   2-Octaprenyl-6-methoxy-1,4-benzoquinol + S-Adenosyl-L-methionine -> 2-Octaprenyl-3-methyl-6-methoxy- 1,4-benzoquinol + S-Adenosyl-L-homocysteine + proton  (cytosol)

14. 2-Octaprenyl-3-methyl-6-methoxy-1,4-benzoquinol hydroxylase (anaerobic), EC 1.14.13.-
   2-Octaprenyl-3-methyl-6-methoxy- 1,4-benzoquinol + 2 ATP + 3 Water + Nicotinamide adenine dinucleotide -> 2-Octaprenyl-3-methyl-5-hydroxy-6-methoxy-1,4-benzoquinol + 2 ADP + 3 proton + Nicotinamide adenine dinucleotide - reduced + 2 hydrogenphosphate  (cytosol)

15. Chorismate pyruvate lyase, EC 4.1.3.40
   chorismate -> 4-hydroxybenzoate + Pyruvate  (cytosol)
   Genes: 1116151.3.4715_1.peg

16. Hydroxybenzoate octaprenyltransferase, EC 2.5.1.39
   4-hydroxybenzoate + all-trans-Octaprenyl diphosphate -> 3-Octaprenyl-4-hydroxybenzoate + Diphosphate  (cytosol)
   Genes: 1116151.3.4716_4.peg

17. Octaprenyl-hydroxybenzoate decarboxylase, EC 4.1.1.-
   3-Octaprenyl-4-hydroxybenzoate + proton -> 2-Octaprenylphenol + Carbon dioxide  (cytosol)
   Genes: 1116151.3.4466_6.peg

18. R04987, EC 1.14.13.-
   2-Octaprenylphenol + proton + Nicotinamide adenine dinucleotide phosphate - reduced + O2 -> 2-Octaprenyl-6-hydroxyphenol + Water + Nicotinamide adenine dinucleotide phosphate  (cytosol)
   Genes: 1116151.3.3448.peg

19. 2-Octaprenylphenol hydroxylase (anaerobic)
   2-Octaprenylphenol + 2 ATP + 3 Water + Nicotinamide adenine dinucleotide -> 2-Octaprenyl-6-hydroxyphenol + 2 ADP + 3 proton + Nicotinamide adenine dinucleotide - reduced + 2 hydrogenphosphate  (cytosol)

20. 2 succinyl 6 hydroxy 2 4 cyclohexadiene 1 carboxylate synthase, EC 4.2.99.20, 2.2.1.9
   2-Oxoglutarate + proton + Isochorismate <-> 2-Succinyl-6-hydroxy-2,4-cyclohexadiene-1-carboxylate + Carbon dioxide + Pyruvate  (cytosol)

21. O-succinylbenzoate-CoA synthase, EC 4.2.1.-
   2-Succinyl-6-hydroxy-2,4-cyclohexadiene-1-carboxylate -> Water + o-Succinylbenzoate  (cytosol)
   Genes: 1116151.3.2815.peg

22. o-succinylbenzoate-CoA ligase, EC 6.2.1.26
   ATP + Coenzyme A + o-Succinylbenzoate -> AMP + Diphosphate + O-Succinylbenzoyl-CoA  (cytosol)
   Genes: 1116151.3.2814.peg

23. 1,4-dihydroxy-2-naphthoyl-CoA synthase
   proton + O-Succinylbenzoyl-CoA -> 1,4-Dihydroxy-2-naphthoyl-CoA + Water  (cytosol)
   Genes: ECP029894215_RS14335

24. 1,4-dihydroxy-2-naphthoyl-CoA hydrolase
   1,4-Dihydroxy-2-naphthoyl-CoA + Water -> Coenzyme A + 1,4-Dihydroxy-2-naphthoate + proton  (cytosol)
   Genes: 1116151.3.2198.peg

25. naphthoate synthase, EC 4.1.3.36
   O-Succinylbenzoyl-CoA -> Coenzyme A + 1,4-Dihydroxy-2-naphthoate  (cytosol)
   Genes: 1116151.3.2816.peg

26. isochorismate synthase, EC 5.4.99.6
   chorismate <-> Isochorismate  (cytosol)
   Genes: 1116151.3.2819.peg

27. 2-succinyl-5-enolpyruvyl-6-hydroxy-3-cyclohexene-1-carboxylic-acid synthase, EC 2.2.1.9
   2-Oxoglutarate + proton + Isochorismate -> 2-Succinyl-5-enolpyruvyl-6-hydroxy-3-cyclohexene-1-carboxylate + Carbon dioxide  (cytosol)
   Genes: 1116151.3.2818.peg

28. 2-succinyl-6-hydroxy-2,4-cyclohexadiene-1-carboxylate synthase, EC 4.2.99.20
   2-Succinyl-5-enolpyruvyl-6-hydroxy-3-cyclohexene-1-carboxylate -> 2-Succinyl-6-hydroxy-2,4-cyclohexadiene-1-carboxylate + Pyruvate  (cytosol)
   Genes: 1116151.3.2817.peg

Genes: 1116151.3.1036_16.peg, 1116151.3.3449.peg, 1116151.3.4458.peg, 1116151.3.4715_1.peg, 1116151.3.4561.peg, ECP029894215_RS14335, 1116151.3.2783_11.peg, 1116151.3.4716_4.peg, 1116151.3.2819.peg, 1116151.3.2198.peg, 1116151.3.3448.peg, 1116151.3.2816.peg, 1116151.3.4466_6.peg, 1116151.3.2818.peg, 1116151.3.2817.peg, 1116151.3.2814.peg, 1116151.3.2815.peg

Subsystem: Ubiquinone and other terpenoid-quinone biosynthesis